Pathway: Riboflavin metabolism - Blautia producta
KEGG pathway bpro00740
Organism: Blautia producta (Prokaryotes > Bacteria > Clostridia > Blautia)
Projected from a reference pathway through KEGG orthologs, so not all of it need apply to this organism.
Class: Metabolism > Metabolism of cofactors and vitamins

Reactions:
Riboflavin => FMN. ATP + Riboflavin <=> ADP + FMN (R00549, EC 2.7.1.26). Catalysed by riboflavin kinase / FMN adenylyltransferase: ribF (PMF13cell1_03001).
FMN => FAD. ATP + FMN <=> Diphosphate + FAD (R00161, EC 2.7.7.2). Catalysed by riboflavin kinase / FMN adenylyltransferase: ribF.
Dimethylallyl phosphate + Reduced FMN => Prenylated FMNH2. Dimethylallyl phosphate + Reduced FMN <=> Prenylated FMNH2 + Orthophosphate (R11225, EC 2.5.1.129). Catalysed by flavin prenyltransferase: ecdB (PMF13cell1_02954).
Dimethylallyl diphosphate => Dimethylallyl phosphate. Dimethylallyl diphosphate + H2O <=> Dimethylallyl phosphate + Orthophosphate (R12896, EC 3.6.1.-). Catalysed by ADP-ribose diphosphatase: act (PMF13cell1_00822).
Prenol => Dimethylallyl phosphate. Prenol + ATP <=> Dimethylallyl phosphate + ADP (R12897, EC 2.7.1.-). Catalysed by hydroxyethylthiazole kinase: thiM (PMF13cell1_03521).
